Pathway: Homologous recombination - Listeria monocytogenes FSL R2-561
KEGG pathway lmg03440
Organism: Listeria monocytogenes FSL R2-561 (Prokaryotes > Bacteria > Bacilli > Listeria)
The steps and any description are KEGG's general ones. This genome's genes are matched to them by orthology.
Class: Genetic Information Processing > Replication and repair

[Genes]
- LMKG_00686: single-stranded-DNA-specific exonuclease RecJ [K07462; EC 3.1.-.-]
- LMKG_02284: single-stranded DNA-binding protein 1 [K03111]
- LMKG_00006: single-stranded DNA-binding protein 3 [K03111]
- LMKG_02512: single-strand binding protein [K03111]
- LMKG_02329: recombination protein F [K03629]
- LMKG_00755: DNA repair protein recO [K03584]
- LMKG_02137: recombination protein recR [K06187]
- LMKG_00817: recombination protein recA [K03553]
- LMKG_00643: DNA polymerase I [K02335; EC 2.7.7.7]
- LMKG_00678: Holliday junction DNA helicase RuvA [K03550]
- LMKG_00679: Holliday junction DNA helicase RuvB [K03551; EC 5.6.2.4]
- LMKG_00527: ATP-dependent DNA helicase RecG [K03655; EC 5.6.2.4]
- LMKG_00702: RecD/TraA family helicase [K03581; EC 3.1.11.5]
- LMKG_03183: DNA polymerase III alpha subunit [K02337; EC 2.7.7.7]
- LMKG_00899: DNA polymerase III alpha subunit [K03763; EC 2.7.7.7]
- LMKG_02332: DNA polymerase subunit III [K02338; EC 2.7.7.7]
- LMKG_02135: DNA polymerase III subunits gamma and Tau [K02343; EC 2.7.7.7]
- LMKG_00732: DNA polymerase III subunit delta [K02340; EC 2.7.7.7]
- LMKG_03059: DNA polymerase III subunit delta' [K02341; EC 2.7.7.7]
- LMKG_00514: primosome assembly protein PriA [K04066; EC 5.6.2.4]
